JX_bin_19_pep (JianfengLiu1/Biohydrogen_GEMs_iMeta): genome-scale metabolic model of an organism or community that the file does not name
File JX_bin_19_pep.xml in the GitHub repository JianfengLiu1/Biohydrogen_GEMs_iMeta.

The model has 709 reactions, 546 metabolites and 241 genes. Metabolites by compartment: cytosol 399, extracellular space 110, periplasm 37.
The model file names no subsystems; reactions are grouped by the subsystem or pathway that their identifiers have in BiGG, VMH, KEGG or MetaCyc, so a group may be only a fragment of its pathway.

Subsystems (reactions, genes):
- Reactions with no subsystem: 114, 2
- Transport: 54, 26
- Nucleotide Salvage Pathway: 52, 22
- Cofactor and Prosthetic Group Biosynthesis: 48, 26
- Alternate Carbon Metabolism: 28, 24
- Transport, extracellular: 18, 7
- Purine and Pyrimidine Biosynthesis: 17, 13
- Cell Envelope Biosynthesis: 17, 13
- Glycolysis / Gluconeogenesis: 17, 14
- Transport, Inner Membrane: 15, 2
- Methionine Metabolism: 14, 7
- Membrane Lipid Metabolism: 13, 7
- Valine, leucine, and isoleucine metabolism: 13, 8
- Transport, Outer Membrane Porin: 12, 0
- Arginine and proline metabolism: 12, 9
- Threonine and Lysine Metabolism: 11, 7
- Tyrosine, Tryptophan, and Phenylalanine Metabolism: 11, 9
- ATP-driven transport: 10, 4
- Pentose phosphate pathway: 10, 6
- Murein Recycling: 8, 2
- Exchange and demand reactions: 8, 0
- Pyruvate metabolism: 7, 8
- Amino Acid Metabolism: 7, 4
- Nucleotide Metabolism: 7, 3
- Cysteine Metabolism: 7, 5
- Inorganic Ion Transport and Metabolism: 7, 3
- Glycerophospholipid metabolism: 6, 2
- Butanoate metabolism: 6, 3
- Purine metabolism: 6, 2
- Oxidative Phosphorylation: 6, 4
- Glutamate metabolism: 6, 5
- Murein Biosynthesis: 6, 4
- Metabolite Repair: 6, 1
- Transport, Outer Membrane: 5, 0
- Alanine and Aspartate Metabolism: 5, 5
- Anaplerotic Reactions: 5, 4
- Secondary transporters: 4, 4
- Citric Acid Cycle: 4, 5
- Folate Metabolism: 4, 3
- Lysine biosynthesis: 3, 1
- Nucleotides: 3, 1
- Glycine and Serine Metabolism: 3, 4
- Histidine metabolism: 3, 2
- Starch and sucrose metabolism: 3, 2
- Pyrimidine metabolism: 3, 2
- Amino acids and related molecules: 3, 3
- Valine, leucine and isoleucine degradation: 3, 3
- Fatty acid activation: 3, 1
- Iron uptake and metabolism: 3, 0
- Terpenoid backbone biosynthesis: 3, 1
- Lipid Metabolism: 3, 1
- Alanine, aspartate and glutamate metabolism: 2, 1
- Lipids: 2, 3
- Central Metabolism: 2, 0
- Aromatic Compound degradation: 2, 0
- Oxidoreduction of electron transfer metabolites: 2, 1
- Glucan Metabolism: 2, 1
- Amino acid metabolism: Valine, Leucine and Isoleucine biosynthesis: 2, 1
- Fatty acid synthesis: 2, 3
- Channel-type facilitator: 2, 2
- Biomass and maintenance functions: 2, 1
- Transport of unknown mechanism: 2, 0
- Inorganic polyphosphates metabolism: 2, 1
- Xylan Metabolism: 2, 1
- Pantothenate and CoA biosynthesis: 1, 1
- 2PG transport: 1, 0
- Aminosugars metabolism: 1, 0
- Nucleotides and nucleic acids: 1, 0
- Glycerolipid metabolism: 1, 0
- Cofactor and Prosthetic Group Metabolism: 1, 0
- Carbohydrates and related molecules: 1, 1
- Cellulose Metabolism: 1, 1
- Pyrimidine Biosynthesis: 1, 0
- Fatty Acid Degradation: 1, 1
- Energy Metabolism: 1, 1
- Fatty Acid Metabolism: 1, 0
- Fructose and mannose metabolism: 1, 1
- One carbon pool by folate: 1, 1
- Cholesterol metabolism: 1, 1
- Energy Production and Conversion: 1, 1
- Glutathione metabolism: 1, 0
- Riboflavin metabolism: 1, 1
- Glyoxylate and dicarboxylate metabolism: 1, 1
- Teichoic acid biosynthesis: 1, 0
- Polyprenyl Metabolism: 1, 0
- Fatty acid elongation: 1, 3
- Laminarine Metabolism: 1, 1
- Cofactor and Prosthetic Group Biosynthesis, Terpenoid backbone biosynthesis: 1, 1
- Nicotinate and nicotinamide metabolism: 1, 0
- Other: 1, 0
- Nitrogen metabolism: 1, 0
- Stickland Reaction: 1, 0
- Ubiquinone and other terpenoid-quinone biosynthesis: 1, 0
- TCA cycle: 1, 1
- Glycolysis: 1, 1
- Propanoate metabolism: 1, 1
- Purine metabolism (De novo): 1, 0
- Phenylalanine, tyrosine and tryptophan biosynthesis: 1, 0
- FUM transport: 1, 0
- Folate biosynthesis: 1, 0
- Thiamine metabolism: 1, 0
- Nucleotide interconversion: 1, 0
- Tryptophan metabolism: 1, 1
- Sulfur metabolism: 1, 0
- Amino sugar and nucleotide sugar metabolism: 1, 0

Biomass reaction Biomass reaction: 0.000223 10-Formyltetrahydrofolate + 0.513689 L-Alanine + 0.000223 S-Adenosyl-L-methionine + 0.295792 L-Arginine + 0.241055 L-Asparagine + 0.241055 L-Aspartate + 54.1248 ATP + 0.005205 Calcium + 0.005205 Chloride + 0.000576 Coenzyme A + 0.0001 Co2+ + 0.133508 CTP + 0.000709 Copper + 0.09158 L-Cysteine + 0.026166 DATP + 0.027017 DCTP + 0.027017 DGTP + 0.026166 DTTP + 0.000223 Flavin adenine dinucleotide oxidized + 0.006715 Fe2+ + 0.007808 Iron (Fe3+) + 0.26316 L-Glutamine + 0.26316 L-Glutamate + 0.612638 Glycine + 0.215096 GTP + 48.6015 H2O + 0.094738 L-Histidine + 0.290529 L-Isoleucine + 0.195193 Potassium + 0.450531 L-Leucine + 0.343161 L-Lysine + 0.153686 L-Methionine + 0.008675 Magnesium + 0.000223 5,10-Methylenetetrahydrofolate + 0.000691 Manganese + 0.0001 Menaquinol 8 + 0.001831 Nicotinamide adenine dinucleotide + 0.000447 Nicotinamide adenine dinucleotide phosphate + 0.185265 L-Phenylalanine + 0.221055 L-Proline + 0.000223 Pyridoxal 5'-phosphate + 0.000223 Riboflavin C17H20N4O6 + 0.215792 L-Serine + 0.004338 Sulfate + 0.000223 5,6,7,8-Tetrahydrofolate + 0.000223 Thiamine diphosphate + 0.253687 L-Threonine + 0.056843 L-Tryptophan + 0.137896 L-Tyrosine + 0.1 Undecaprenyl-diphospho-N-acetylmuramoyl-(N-acetylglucosamine)-L-ala-D-glu-meso-2,6-diaminopimeloyl-D-ala-D-ala + 0.144104 UTP + 0.423162 L-Valine + 0.000341 Zinc => 53.95 ADP + 53.95 H+ + 53.9457 Phosphate + 0.773903 Diphosphate